Exchange and demand reactions in Gardnerella vaginalis
Subsystem of 2702.93 (emmamglass/Gardnerella_Pangenome), a genome-scale metabolic model of Gardnerella vaginalis. It holds 42 reactions.

Boundary reactions, extracellular, both ways: Mn2+; LL-2,6-Diaminopimelate; Co3+; Na+; K+; L-Histidine; Dethiobiotin; Ca2+; Fe2+; Sulfite; FADH2; Mg; TPP; Phosphate; H+; Cystine; O2; methymenaquinol 7; L-Alanine; L-Arginine; L-Asparagine; L-Aspartate; L-Cysteine; L-Glutamine; L-Glutamate; Glycine; L-Isoleucine; L-Leucine; L-Lysine; L-Methionine; L-Phenylalanine; L-Proline; L-Serine; L-Threonine; L-Tryptophan; L-Tyrosine; L-Valine; D-Glucose; Co2+; Cl-; Histidine.
Boundary reactions, cytosol, leaves the system: Biomass.